Phenylalanine metabolism in Streptococcus macedonicus
Subsystem of 59310.49 (emmamglass/ProbioticsAndWomensHealth), a genome-scale metabolic model of Streptococcus macedonicus. It holds 7 reactions and 12 genes.
The model file names no subsystems; reactions are grouped by the subsystem or pathway that their identifiers have in BiGG, VMH, KEGG or MetaCyc, so a group may be only a fragment of its pathway.
The model names genes by KEGG entries, such as stb:SGPB_0206. These are probably homologs, not this organism's own genes.

- NAD + CoA + Acetaldehyde <=> NADH + Acetyl-CoA + H+ in the cytosol. Acetaldehyde Dehydrogenase (Acetylating) (EC 1.2.1.10), encoded by stb:SGPB_0206.
- L-Glutamate + Phenylpyruvate <=> 2-Oxoglutarate + L-Phenylalanine in the cytosol. Phenylalanine Transaminase (EC 2.6.1.1, 2.6.1.5, 2.6.1.57), encoded by mdv:C5Q96_00430 or stb:SGPB_1373 or barb:AOA66_0838.
- 2-Phenylacetamide + H2O + H+ <=> PACT + NH3 in the cytosol. 2-phenylacetamide amidohydrolase (EC 3.5.1.4), encoded by lagg:B0E33_10030 or fbt:D770_25305 or vei:Veis_0353.
- ATP + CoA + PACT => Phenylacetyl-CoA + PPi + AMP + 2 H+ in the cytosol. Phenylacetate-Coa Ligase (EC 6.2.1.30), encoded by dov:DSCO28_35770 or dba:Dbac_1405.
- Caffeoyl-CoA + S-Adenosyl-L-methionine <=> Feruloyl-CoA + S-Adenosyl-homocysteine + H+ in the cytosol. Caffeoyl-CoA O-methyltransferase (EC 2.1.1.104), encoded by bsto:C0V70_03435.
- Hippurate + H2O <=> Glycine + Benzoate in the cytosol. N-Benzoylglycine amidohydrolase (EC 3.5.1.32), encoded by shz:shn_00855.
- (3S)-3-Hydroxyadipyl-CoA <=> 5-Carboxy-2-pentenoyl-CoA + H2O in the cytosol. 2,3-Dehydroadipyl-Coa Hydratase (EC 4.2.1.17), encoded by dex:HWD60_13890.

Genes: stb:SGPB_0206, mdv:C5Q96_00430, stb:SGPB_1373, barb:AOA66_0838, lagg:B0E33_10030, fbt:D770_25305, vei:Veis_0353, bsto:C0V70_03435, dov:DSCO28_35770, dba:Dbac_1405, shz:shn_00855, dex:HWD60_13890